One subsystem of AGORA 1.03 Streptococcus sp. I-G2, a genome-scale metabolic model of Streptococcus sp. I-G2: 3 reactions and 4 genes.

reaction | equation | compartment | EC | gene rule | PMID
2-Oxobutanoate formate lyase | 2-Oxobutanoate + CoA → Formate + Propanoyl-CoA | cytosol | 2.3.1, 2.3.1.54 | 1156431.4.peg.1677 or 1156431.4.peg.1182 | -
Phosphate acetyltransferase | phosphate + Propanoyl-CoA → CoA + Propanoyl phosphate | cytosol | 2.3.1.222, 2.3.1.8 | 1156431.4.peg.437 | -
Propionate kinase | ADP + Propanoyl phosphate ⇌ ATP + propionate | cytosol | 2.7.2.15 | 1156431.4.peg.1609 | -

Subsystem: Propanoate metabolism